AGORA2 Escherichia coli 2719100: Unassigned
Organism: Escherichia coli 2719100
5 reactions and 8 genes.

- ATP + H+ + Propionate => Propinol adenylate + Diphosphate in the cytosol. Propanoate:CoA ligase (AMP-forming) irreversible, encoded by EC2719100_RS25120 or WP_000078249.1.
- Propinol adenylate + CoA <=> AMP + H+ + Propanoyl-CoA in the cytosol. Propinol Adenylate:Coa Ligase (AMP-Forming) Ec:6.2.1.17 Ec:6.2.1.1, encoded by EC2719100_RS25120 or WP_000078249.1.
- ATP + D-glycerate => 3-Phospho-D-glycerate + ADP + H+ in the cytosol. ATP:(R)-Glycerate 3-Phosphotransferase Ec:2.7.1.31, encoded by (EC2719100_RS04420 or WP_000706344.1) or (EC2719100_RS15205 or EC2719100_RS11050 or WP_000789747.1).
- Isocitrate + NADP+ <=> oxalatosuccinate(3-) + H+ + NADPH in the cytosol. Isocitrate:NADP+ Oxidoreductase (Decarboxylating) Ec:1.1.1.42, encoded by EC2719100_RS08120.
- oxalatosuccinate(3-) + H+ => 2-Oxoglutarate + CO2 in the cytosol. Oxalosuccinate:NADP+ Oxidoreductase (Decarboxylating) Ec:1.1.1.42, encoded by EC2719100_RS08120.

Genes: EC2719100_RS08120, EC2719100_RS25120, WP_000078249.1, EC2719100_RS04420, WP_000706344.1, EC2719100_RS15205, EC2719100_RS11050, WP_000789747.1